Pathway: Degradation of aromatic compounds - Pirellulimonas nuda
KEGG pathway pnd01220
Organism: Pirellulimonas nuda (Prokaryotes > Bacteria > Planctomycetota > Pirellulimonas)
The steps and any description are KEGG's general ones. This genome's genes are matched to them by orthology.
Class: Pathway map

Microorganisms are known to be capable of degrading diverse chemical substances including man-made chemicals in the environment that are mostly aromatic compounds. This diagram illustrates combination patterns of reaction modules for biodegradation of aromatic compounds, consisting of three main types of ring dihydroxylation modules, followed by meta- or ortho-cleavage modules, together with an optional preprocessing module for converting methyl group to carboxyl group on the aromatic ring.

Reactions
- 2-Hydroxy-2,4-pentadienoate => 4-Hydroxy-2-oxopentanoate. 2-Hydroxy-2,4-pentadienoate + H2O <=> 4-Hydroxy-2-oxopentanoate (R02601, EC 4.2.1.80). Catalysed by 2-keto-4-pentenoate hydratase: mhpD (Pla175_10410).
- trans-Cinnamate => cis-3-(3-Carboxyethenyl)-3,5-cyclohexadiene-1,2-diol. trans-Cinnamate + Oxygen + NADH + H+ <=> cis-3-(3-Carboxyethenyl)-3,5-cyclohexadiene-1,2-diol + NAD+ (R06783, EC 1.14.12.19). Catalysed by 3-phenylpropionate/trans-cinnamate dioxygenase ferredoxin component: nagAb_2 (Pla175_21320).
- 3,4-Dihydroxybenzoate => 3-Carboxy-cis,cis-muconate. 3,4-Dihydroxybenzoate + Oxygen <=> 3-Carboxy-cis,cis-muconate (R01631, EC 1.13.11.3). Catalysed by protocatechuate 3,4-dioxygenase, beta subunit: pcaH (Pla175_04320).
- 2-Carboxy-2,5-dihydro-5-oxofuran-2-acetate => 2-Oxo-2,3-dihydrofuran-5-acetate. 2-Carboxy-2,5-dihydro-5-oxofuran-2-acetate <=> 2-Oxo-2,3-dihydrofuran-5-acetate + CO2 (R03470, EC 4.1.1.44). Catalysed by 4-carboxymuconolactone decarboxylase: Pla175_51550.
- Phenol => 4-Hydroxybenzoate. 4-Hydroxybenzoate <=> Phenol + CO2 (R01238, EC 4.1.1.61). Catalysed by flavin prenyltransferase: Pla175_15000; vanillate/4-hydroxybenzoate decarboxylase subunit D: Pla175_17580.
- epsilon-Caprolactone => 6-Hydroxyhexanoic acid. epsilon-Caprolactone + H2O <=> 6-Hydroxyhexanoic acid (R03751, EC 3.1.1.17). Catalysed by gluconolactonase: gnl (Pla175_10820).
- Phenylpropanoate => cis-3-(Carboxy-ethyl)-3,5-cyclo-hexadiene-1,2-diol. Phenylpropanoate + Oxygen + NADH + H+ <=> cis-3-(Carboxy-ethyl)-3,5-cyclo-hexadiene-1,2-diol + NAD+ (R06782, EC 1.14.12.19). Catalysed by 3-phenylpropionate/trans-cinnamate dioxygenase ferredoxin component: nagAb_2.
- 1-Hydroxymethylnaphthalene => 1-Naphthaldehyde. 1-Hydroxymethylnaphthalene + NAD+ <=> 1-Naphthaldehyde + NADH + H+ (R06917, EC 1.1.1.1). Catalysed by alcohol dehydrogenase: adhT_3 (Pla175_45490).
- (2-Naphthyl)methanol => 2-Naphthaldehyde. (2-Naphthyl)methanol + NAD+ <=> 2-Naphthaldehyde + NADH + H+ (R06927, EC 1.1.1.1). Catalysed by alcohol dehydrogenase: adhT_3.
